One subsystem of MegaModel for ASV00516;seqs=38063;samples=113 from 1 members (ModelSEED/MicrobiomeNotebooks), a genome-scale metabolic model of an organism or community that the file does not name: 3 reactions and 1 gene.
The model file names no subsystems; reactions are grouped by the subsystem or pathway that their identifiers have in BiGG, VMH, KEGG or MetaCyc, so a group may be only a fragment of its pathway.

1. fumarate reductase, EC 1.3.99.1
   Fumarate + Ubiquinol-8 → Ubiquinone-8 + Succinate  (cytosol)

2. L-Lactate dehydrogenase (ubiquinone), EC 1.1.2.3
   L-lactate + Ubiquinone-8 → Pyruvate + Ubiquinol-8  (cytosol)
   Genes: Candidatus_Borkfalki_ceftriaxoniphila_HDS1380.RAST.CDS.2197

3. L-Lactate dehydrogenase (menaquinone), EC 1.1.2.3
   L-lactate + Menaquinone 8 → Menaquinol 8 + Pyruvate  (cytosol)
   Genes: Candidatus_Borkfalki_ceftriaxoniphila_HDS1380.RAST.CDS.2197

Subsystem: Oxidative Phosphorylation